MGYG000315127.gff (ParkinsonLab/ChickenGIT_modeling): fluoroacetate and fluorothreonine biosynthesis
Organism: an organism or community that the file does not name
11 reactions and 2 genes.

reaction | equation | compartment | EC | gene rule | PMID
rxn01138_c0: Adenosine:phosphate alpha-D-ribosyltransferase | Phosphate + Adenosine ⇌ Adenine + Ribose 1-phosphate | cytosol | 2.4.2.1 | MGYG000315127_54_3338_2640 | -
rxn01859_c0: Deoxyadenosine:orthophosphate ribosyltransferase | Phosphate + Deoxyadenosine ⇌ Adenine + deoxyribose-1-phosphate | cytosol | 2.4.2.1 | MGYG000315127_54_3338_2640 | -
rxn01446_c0: Deoxyguanosine:orthophosphate ribosyltransferase | Phosphate + Deoxyguanosine ⇌ Guanine + deoxyribose-1-phosphate | cytosol | 2.4.2.2, 2.4.2.4 | MGYG000315127_21_5260_4088 or MGYG000315127_54_3338_2640 | -
rxn01548_c0: guanosine:phosphate alpha-D-ribosyltransferase | Phosphate + Guanosine ⇌ Ribose 1-phosphate + Guanine | cytosol | 2.4.2.1 | MGYG000315127_54_3338_2640 | -
rxn01358_c0: inosine:phosphate alpha-D-ribosyltransferase | Phosphate + Inosine ⇌ Ribose 1-phosphate + HYXN | cytosol | 2.4.2.1 | MGYG000315127_54_3338_2640 | -
rxn01985_c0: Deoxyinosine:orthophosphate ribosyltransferase | Phosphate + Deoxyinosine ⇌ HYXN + deoxyribose-1-phosphate | cytosol | 2.4.2.2, 2.4.2.4 | MGYG000315127_21_5260_4088 or MGYG000315127_54_3338_2640 | -
rxn01799_c0: deoxyuridine:orthophosphate 2-deoxy-D-ribosyltransferase | Phosphate + Deoxyuridine ⇌ Uracil + deoxyribose-1-phosphate | cytosol | 2.4.2.2, 2.4.2.4 | MGYG000315127_21_5260_4088 or MGYG000315127_54_3338_2640 | -
rxn01684_c0: purine-nucleoside:phosphate ribosyltransferase | Phosphate + Nebularine ⇌ Ribose 1-phosphate + Purine | cytosol | 2.4.2.1 | MGYG000315127_54_3338_2640 | -
rxn01646_c0: N-Ribosylnicotinamide:orthophosphate ribosyltransferase | Phosphate + N-Ribosylnicotinamide → H+ + Ribose 1-phosphate + Nicotinamide | cytosol | 2.4.2.1 | MGYG000315127_54_3338_2640 | -
rxn01647_c0: Nicotinate D-ribonucleoside:orthophosphate ribosyltransferase | Phosphate + Nicotinate D-ribonucleoside → H+ + Ribose 1-phosphate + Niacin | cytosol | 2.4.2.1 | MGYG000315127_54_3338_2640 | -
rxn01649_c0: Xanthosine:orthophosphate ribosyltransferase | Phosphate + Xanthosine → Ribose 1-phosphate + XAN | cytosol | 2.4.2.1 | MGYG000315127_54_3338_2640 | -

Genes: MGYG000315127_54_3338_2640, MGYG000315127_21_5260_4088